A KEGG organism pathway
Organism: Dipodomys spectabilis (banner-tailed kangaroo rat) (Eukaryotes > Animals > Mammals > Rodents) (part 11 of 15)
The steps and any description are KEGG's general ones. This genome's genes are matched to them by orthology.

## Further reactions
- Estrone <=> Estradiol-17beta. Estradiol-17beta + NAD+ <=> Estrone + NADH + H+ (R02352, EC 1.1.1.51, 1.1.1.62). Catalysed by 17beta-estradiol 17-dehydrogenase: Hsd17b1 (122103324); aldo-keto reductase family 1 member C3: 122113031; 17beta-estradiol 17-dehydrogenase / very-long-chain 3-oxoacyl-CoA reductase: Hsd17b12 (122100741); 17beta-estradiol 17-dehydrogenase / 3alpha(17beta)-hydroxysteroid dehydrogenase (NAD+): Hsd17b2; 17beta-estradiol 17-dehydrogenase / all-trans-retinol dehydrogenase (NAD+) / 3alpha(17beta)-hydroxysteroid dehydrogenase (NAD+): Hsd17b6; 17beta-estradiol 17-dehydrogenase / 3alpha(17beta)-hydroxysteroid dehydrogenase (NAD+) / 3-oxoacyl-[acyl-carrier protein] reductase alpha subunit: Hsd17b8; 17beta-estradiol 17-dehydrogenase / 3beta-hydroxysteroid 3-dehydrogenase: Hsd17b7.
- Estradiol-17beta <=> 19-Oxotestosterone. 19-Oxotestosterone + Oxygen + [Reduced NADPH---hemoprotein reductase] <=> Estradiol-17beta + Formate + [Oxidized NADPH---hemoprotein reductase] + H2O (R03087, EC 1.14.14.14). Catalysed by aromatase: 122114579.
- 19-Oxotestosterone <=> 19-Hydroxytestosterone. 19-Hydroxytestosterone + [Reduced NADPH---hemoprotein reductase] + Oxygen <=> 19-Oxotestosterone + [Oxidized NADPH---hemoprotein reductase] + 2 H2O (R04761, EC 1.14.14.14). Catalysed by aromatase: 122114579.
- 19-Hydroxytestosterone <=> Testosterone. Testosterone + [Reduced NADPH---hemoprotein reductase] + Oxygen <=> 19-Hydroxytestosterone + [Oxidized NADPH---hemoprotein reductase] + H2O (R02501, EC 1.14.14.14). Catalysed by aromatase: 122114579.
- Testosterone <=> Androstenediol. Testosterone + H+ + NADH <=> Androstenediol + NAD+ (R02499, EC 1.1.1.145, 5.3.3.1). Catalysed by 3beta-hydroxy-Delta5-steroid dehydrogenase / steroid Delta-isomerase: 122118370, 122118374.
- Androstenediol <=> Dehydroepiandrosterone. Androstenediol + NAD+ <=> Dehydroepiandrosterone + NADH + H+ (R03406, EC 1.1.1.51). Catalysed by aldo-keto reductase family 1 member C3: 122113031.
- Androstenediol <=> Dehydroepiandrosterone. Androstenediol + NADP+ <=> Dehydroepiandrosterone + NADPH + H+ (R03407, EC 1.1.1.51). Catalysed by aldo-keto reductase family 1 member C3: 122113031.
- Estradiol-17beta <=> Estriol. Estradiol-17beta + H+ + Oxygen + NADPH <=> Estriol + NADP+ + H2O (R03089, EC 1.14.14.1). Catalysed by cytochrome P450 family 1 subfamily A1: 122098438.
- Estriol <=> 16alpha-Hydroxyestrone. Estriol + NAD+ <=> 16alpha-Hydroxyestrone + NADH + H+ (R04681, EC 1.1.1.62). Catalysed by 17beta-estradiol 17-dehydrogenase: Hsd17b1; 17beta-estradiol 17-dehydrogenase / very-long-chain 3-oxoacyl-CoA reductase: Hsd17b12; 17beta-estradiol 17-dehydrogenase / 3alpha(17beta)-hydroxysteroid dehydrogenase (NAD+): Hsd17b2; 17beta-estradiol 17-dehydrogenase / all-trans-retinol dehydrogenase (NAD+) / 3alpha(17beta)-hydroxysteroid dehydrogenase (NAD+): Hsd17b6; 17beta-estradiol 17-dehydrogenase / 3alpha(17beta)-hydroxysteroid dehydrogenase (NAD+) / 3-oxoacyl-[acyl-carrier protein] reductase alpha subunit: Hsd17b8; 17beta-estradiol 17-dehydrogenase / 3beta-hydroxysteroid 3-dehydrogenase: Hsd17b7.
- Estriol <=> 16alpha-Hydroxyestrone. Estriol + NADP+ <=> 16alpha-Hydroxyestrone + NADPH + H+ (R04682, EC 1.1.1.62). Catalysed by 17beta-estradiol 17-dehydrogenase: Hsd17b1; 17beta-estradiol 17-dehydrogenase / very-long-chain 3-oxoacyl-CoA reductase: Hsd17b12; 17beta-estradiol 17-dehydrogenase / 3alpha(17beta)-hydroxysteroid dehydrogenase (NAD+): Hsd17b2; 17beta-estradiol 17-dehydrogenase / all-trans-retinol dehydrogenase (NAD+) / 3alpha(17beta)-hydroxysteroid dehydrogenase (NAD+): Hsd17b6; 17beta-estradiol 17-dehydrogenase / 3alpha(17beta)-hydroxysteroid dehydrogenase (NAD+) / 3-oxoacyl-[acyl-carrier protein] reductase alpha subunit: Hsd17b8; 17beta-estradiol 17-dehydrogenase / 3beta-hydroxysteroid 3-dehydrogenase: Hsd17b7.
- Estrone <=> Estradiol-17beta. Estradiol-17beta + NADP+ <=> Estrone + NADPH + H+ (R02353, EC 1.1.1.51, 1.1.1.62). Catalysed by 17beta-estradiol 17-dehydrogenase: Hsd17b1; aldo-keto reductase family 1 member C3: 122113031; 17beta-estradiol 17-dehydrogenase / very-long-chain 3-oxoacyl-CoA reductase: Hsd17b12; 17beta-estradiol 17-dehydrogenase / 3alpha(17beta)-hydroxysteroid dehydrogenase (NAD+): Hsd17b2; 17beta-estradiol 17-dehydrogenase / all-trans-retinol dehydrogenase (NAD+) / 3alpha(17beta)-hydroxysteroid dehydrogenase (NAD+): Hsd17b6; 17beta-estradiol 17-dehydrogenase / 3alpha(17beta)-hydroxysteroid dehydrogenase (NAD+) / 3-oxoacyl-[acyl-carrier protein] reductase alpha subunit: Hsd17b8; 17beta-estradiol 17-dehydrogenase / 3beta-hydroxysteroid 3-dehydrogenase: Hsd17b7.
- Estrone <=> 16alpha-Hydroxyestrone. Estrone + H+ + Oxygen + NADPH <=> 16alpha-Hydroxyestrone + NADP+ + H2O (R02356, EC 1.14.14.1). Catalysed by cytochrome P450 family 3 subfamily A: 122113684, 122113686, 122113687.
- Thymine <=> Thymidine. Thymidine + Orthophosphate <=> Thymine + 2-Deoxy-D-ribose 1-phosphate (R01570, EC 2.4.2.4). Catalysed by thymidine phosphorylase: Tymp (122123562).
- Thymidine <=> dTMP. ATP + Thymidine <=> ADP + dTMP (R01567, EC 2.7.1.21). Catalysed by thymidine kinase: Tk1 (122096587), Tk2 (122126250).
- dTMP <=> dTDP. dTDP + H2O <=> dTMP + Orthophosphate (R02092, EC 3.6.1.5). Catalysed by apyrase: Entpd8, Entpd1, Entpd3.
- dTDP <=> dTTP. dTTP + H2O <=> dTDP + Orthophosphate (R02095, EC 3.6.1.5). Catalysed by apyrase: Entpd8, Entpd1, Entpd3.
- dTTP <=> dTMP. dTTP + H2O <=> dTMP + Diphosphate (R11323, EC 3.6.1.9). Catalysed by ectonucleotide pyrophosphatase/phosphodiesterase family member 1/3: Enpp1, Enpp3.
- Thymidine <=> dTMP. dTMP + H2O <=> Thymidine + Orthophosphate (R01569, EC 3.1.3.5, 3.1.3.89). Catalysed by 5'-nucleotidase: Nt5dc4, Nt5m, Nt5c1b, Nt5c1a, Nt5c2, 122117370, Nt5c; 5'-deoxynucleotidase: Hddc2; 5'-nucleotidase: Nt5e.
- iGb3-Cer + UDP-N-acetyl-D-galactosamine <=> iGb4-Cer. UDP-N-acetyl-D-galactosamine + iGb3-Cer <=> UDP + iGb4-Cer (R11321, EC 2.4.1.79). Catalysed by galactosylgalactosylglucosylceramide beta-D-acetylgalactosaminyltransferase: B3galnt1.
- iGb4-Cer + UDP-N-acetyl-D-galactosamine <=> (Gal)2 (GalNAc)2 (Glc)1 (Cer)1. UDP-N-acetyl-D-galactosamine + iGb4-Cer <=> UDP + G02977 (R11322, EC 2.4.1.88). Catalysed by globoside alpha-N-acetylgalactosaminyltransferase: Gbgt1 (122109016).
- Thomsen-Friedenreich antigen <=> Sialyl T antigen. CMP-N-acetylneuraminate + Thomsen-Friedenreich antigen <=> CMP + Sialyl T antigen (R05913, EC 2.4.3.4). Catalysed by beta-galactoside alpha-2,3-sialyltransferase (sialyltransferase 4A): St3gal1 (122125365); beta-galactoside alpha-2,3-sialyltransferase (sialyltransferase 4B): St3gal2 (122126145).
- Sialyl T antigen <=> (Gal)1 (GalNAc)1 (Neu5Ac)2 (Ser/Thr)1. CMP-N-acetylneuraminate + Sialyl T antigen <=> CMP + G00027 (R05914, EC 2.4.3.3, 2.4.3.7). Catalysed by N-acetylgalactosaminide alpha-2,6-sialyltransferase (sialyltransferase 7C): St6galnac3 (122112725); N-acetylgalactosaminide alpha-2,6-sialyltransferase (sialyltransferase 7D): St6galnac4 (122108893); alpha-N-acetylgalactosaminide alpha-2,6-sialyltransferase (sialyltransferase 7A): St6galnac1 (122128362); alpha-N-acetylgalactosaminide alpha-2,6-sialyltransferase (sialyltransferase 7B): St6galnac2 (122128396).
- (GalNAc)1 (GlcNAc)1 (Ser/Thr)1 <=> (Gal)1 (GalNAc)1 (GlcNAc)1 (Ser/Thr)1. UDP-D-galactose + G00031 <=> UDP + G00032 (R07628, EC 2.4.1.-). Catalysed by beta-1,4-galactosyltransferase 5: B4galt5.
- Biotin <=> Biotinyl-5'-AMP. ATP + Biotin <=> Diphosphate + Biotinyl-5'-AMP (R01074, EC 6.3.4.10, 6.3.4.11, 6.3.4.15, 6.3.4.9). Catalysed by biotin---protein ligase: Hlcs (122114310).
- Biotinyl-5'-AMP <=> Holo-[carboxylase]. Biotinyl-5'-AMP + Apo-[carboxylase] <=> AMP + Holo-[carboxylase] (R05145, EC 6.3.4.10, 6.3.4.11, 6.3.4.15, 6.3.4.9). Catalysed by biotin---protein ligase: Hlcs.
- HCO3- <=> CO2. HCO3- + H+ <=> CO2 + H2O (R10092, EC 4.2.1.1). Catalysed by carbonic anhydrase: Ca8 (122095630), 122095994, Ca3 (122096726), 122096731, Ca1 (122096734), Ca5b (122108523), Ca14 (122109386), Ca12 (122114444), Ca6 (122121422), Ca9 (122123119), Ca7 (122126150), Ca5a (122127952); carbonic anhydrase 2: 122096727; carbonic anhydrase 4: Ca4 (122117120).
- Starch <=> alpha-D-Glucose. Starch + H2O <=> D-Glucose + Starch (R01790, EC 3.2.1.3). Catalysed by maltase-glucoamylase: Mgam2.
- Starch <=> Dextrin. Starch <=> Dextrin + Maltose (R02112, EC 3.2.1.1). Catalysed by alpha-amylase: 122111075, 122111083, 122111090, 122111096.
- Maltodextrin <=> Maltose. Maltodextrin + H2O <=> Maltose (R11262, EC 3.2.1.1). Catalysed by alpha-amylase: 122111075, 122111083, 122111090, 122111096.
- Maltose <=> D-Glucose. Maltose + H2O <=> 2 D-Glucose (R00028, EC 3.2.1.20). Catalysed by maltase-glucoamylase: Mgam2; lysosomal alpha-glucosidase: Gaa; neutral alpha-glucosidase C: Ganc.
- S-Adenosyl-L-homocysteine <=> S-Adenosyl-L-methionine. S-Adenosyl-L-methionine + Glycine <=> S-Adenosyl-L-homocysteine + Sarcosine (R00367, EC 2.1.1.20). Catalysed by glycine N-methyltransferase: 122101636.
- 6-Pyruvoyltetrahydropterin <=> 6-Lactoyl-5,6,7,8-tetrahydropterin. 6-Lactoyl-5,6,7,8-tetrahydropterin + NADP+ <=> 6-Pyruvoyltetrahydropterin + NADPH + H+ (R04285, EC 1.1.1.184, 1.1.1.21). Catalysed by aldehyde reductase: 122099550, 122099554, 122099557; carbonyl reductase 1: 122114202.
- 6-Lactoyl-5,6,7,8-tetrahydropterin <=> Tetrahydrobiopterin. Tetrahydrobiopterin + NADP+ <=> 6-Lactoyl-5,6,7,8-tetrahydropterin + NADPH + H+ (R01813, EC 1.1.1.153). Catalysed by sepiapterin reductase: Spr.
- Tetrahydrobiopterin <=> Dihydrobiopterin. Dihydrobiopterin + NADH + H+ <=> Tetrahydrobiopterin + NAD+ (R01793, EC 1.5.1.34). Catalysed by dihydropteridine reductase: Qdpr (122104098).
- 7,8-Dihydrobiopterin <=> Sepiapterin. 7,8-Dihydrobiopterin + NADP+ <=> Sepiapterin + NADPH + H+ (R02975, EC 1.1.1.153, 1.1.1.184). Catalysed by sepiapterin reductase: Spr; carbonyl reductase 1: 122114202.
- Tetrahydrobiopterin <=> Dihydrobiopterin. Dihydrobiopterin + NADPH + H+ <=> Tetrahydrobiopterin + NADP+ (R01794, EC 1.5.1.34). Catalysed by dihydropteridine reductase: Qdpr.
- Tetrahydrobiopterin <=> 4a-Hydroxytetrahydrobiopterin. L-Phenylalanine + Tetrahydrobiopterin + Oxygen <=> L-Tyrosine + 4a-Hydroxytetrahydrobiopterin (R07211, EC 1.14.16.1). Catalysed by phenylalanine-4-hydroxylase: Pah.
- 4a-Hydroxytetrahydrobiopterin <=> Dihydrobiopterin. 4a-Hydroxytetrahydrobiopterin <=> Dihydrobiopterin + H2O (R04734, EC 4.2.1.96). Catalysed by 4a-hydroxytetrahydrobiopterin dehydratase: Pcbd2 (122096523), Pcbd1 (122122273).
- Tetrahydrobiopterin <=> 4a-Hydroxytetrahydrobiopterin. L-Tyrosine + Tetrahydrobiopterin + Oxygen <=> 3,4-Dihydroxy-L-phenylalanine + 4a-Hydroxytetrahydrobiopterin (R07212, EC 1.14.16.2). Catalysed by tyrosine 3-monooxygenase: Th.
- Tetrahydrobiopterin <=> 4a-Hydroxytetrahydrobiopterin. L-Tryptophan + Tetrahydrobiopterin + Oxygen <=> 5-Hydroxy-L-tryptophan + 4a-Hydroxytetrahydrobiopterin (R07213, EC 1.14.16.4). Catalysed by tryptophan 5-monooxygenase: Tph1, Tph2.
- Tetrahydrobiopterin <=> 6-(1'-Hydroxy-2'-oxopropyl)-tetrahydropterin. Tetrahydrobiopterin + NADP+ <=> 6-(1'-Hydroxy-2'-oxopropyl)-tetrahydropterin + NADPH + H+ (R11764, EC 1.1.1.21). Catalysed by aldehyde reductase: 122099550, 122099554, 122099557.
- 6-(1'-Hydroxy-2'-oxopropyl)-tetrahydropterin <=> 6-Pyruvoyltetrahydropterin. 6-(1'-Hydroxy-2'-oxopropyl)-tetrahydropterin + NADP+ <=> 6-Pyruvoyltetrahydropterin + NADPH + H+ (R11763, EC 1.1.1.153, 1.1.1.213). Catalysed by sepiapterin reductase: Spr; aldo-keto reductase family 1 member C3: 122113031.
- Tetrahydrobiopterin <=> 7,8-Dihydrobiopterin. Tetrahydrobiopterin + NADP+ <=> 7,8-Dihydrobiopterin + NADPH + H+ (R11765, EC 1.5.1.3). Catalysed by dihydrofolate reductase: 122107843, Dhfr.
- Naringenin <=> Naringenin 7-O-beta-D-glucoside. Naringenin 7-O-beta-D-glucoside + H2O <=> Naringenin + beta-D-Glucose (R13081, EC 3.2.1.21). Catalysed by beta-glucosidase: 122104099.
- N-Acetylneuraminate <=> N-Acetyl-D-mannosamine. N-Acetylneuraminate <=> N-Acetyl-D-mannosamine + Pyruvate (R01811, EC 4.1.3.3). Catalysed by N-acetylneuraminate lyase: Npl (122103732).
- Tyramine <=> 4-Hydroxyphenylacetaldehyde. Tyramine + H2O + Oxygen <=> 4-Hydroxyphenylacetaldehyde + Ammonia + Hydrogen peroxide (R02382, EC 1.4.3.21, 1.4.3.4). Catalysed by monoamine oxidase: 122110911, Maob; primary-amine oxidase: Aoc3, 122103597.
- Very-long-chain acyl-CoA <=> Very-long-chain trans-2,3-dehydroacyl-CoA. Very-long-chain acyl-CoA + NADP+ <=> Very-long-chain trans-2,3-dehydroacyl-CoA + NADPH + H+ (R10828, EC 1.3.1.93). Catalysed by very-long-chain enoyl-CoA reductase: Tecr (122119692).
- 1,3-Diaminopropane <=> 3-Aminopropanal. 1,3-Diaminopropane + Oxygen + H2O <=> 3-Aminopropanal + Ammonia + Hydrogen peroxide (R03139, EC 1.4.3.21). Catalysed by primary-amine oxidase: Aoc3, 122103597.
- (S)-4-Hydroxymandelonitrile <=> Dhurrin. Dhurrin + H2O <=> (S)-4-Hydroxymandelonitrile + beta-D-Glucose (R10035, EC 3.2.1.21). Catalysed by beta-glucosidase: 122104099.
- Sphinganine <=> Sphinganine 1-phosphate. ATP + Sphinganine <=> ADP + Sphinganine 1-phosphate (R02976, EC 2.7.1.91). Catalysed by sphingosine kinase: Sphk2, Sphk1.
- Sphinganine 1-phosphate <=> Ethanolamine phosphate. Sphinganine 1-phosphate <=> Ethanolamine phosphate + Hexadecanal (R02464, EC 4.1.2.27). Catalysed by sphinganine-1-phosphate aldolase: Sgpl1.
- Ethanolamine phosphate <=> Acetaldehyde. Ethanolamine phosphate + H2O <=> Acetaldehyde + Ammonia + Orthophosphate (R00748, EC 4.2.3.2). Catalysed by ethanolamine-phosphate phospho-lyase: Etnppl (122127247).
- Sphinganine <=> Dihydroceramide. Dihydroceramide + H2O <=> Fatty acid + Sphinganine (R06518, EC 3.5.1.23). Catalysed by dihydroceramidase: Acer3 (122116323); acid ceramidase: Asah1; neutral ceramidase: Asah2.
- Sphinganine <=> Sphinganine 1-phosphate. Sphinganine 1-phosphate + H2O <=> Sphinganine + Orthophosphate (R06520, EC 3.1.3.4). Catalysed by phospholipid phosphatase: Plpp1, 122122707, Plpp2, Plpp3; sphingosine-1-phosphate phosphatase 1: Sgpp1 (122110036); sphingosine-1-phosphate phosphotase 2: Sgpp2 (122107414).
- Phytosphingosine <=> Phytoceramide. Phytoceramide + H2O <=> Fatty acid + Phytosphingosine (R06528, EC 3.5.1.23). Catalysed by acid ceramidase: Asah1; neutral ceramidase: Asah2.
- N-Acylsphingosine <=> Ceramide 1-phosphate. ATP + N-Acylsphingosine <=> ADP + Ceramide 1-phosphate (R01495, EC 2.7.1.138). Catalysed by ceramide kinase: Cerk (122123592).
- N-Acylsphingosine <=> Sphingosine. Acyl-CoA + Sphingosine <=> CoA + N-Acylsphingosine (R01496, EC 2.3.1.291, 2.3.1.297, 2.3.1.298, 2.3.1.299). Catalysed by sphingoid base N-stearoyltransferase: Cers1; sphingoid base N-palmitoyltransferase: Cers5, Cers6; very-long-chain ceramide synthase: Cers2, Cers4; very-long-chain ceramide synthase / ultra-long-chain ceramide synthase: Cers3.
- Sphingosine <=> Psychosine. UDP-alpha-D-galactose + Sphingosine <=> UDP + Psychosine (R01928, EC 2.4.1.47). Catalysed by ceramide galactosyltransferase: Ugt8.
- Sphingosine <=> Sphingosine 1-phosphate. Sphingosine 1-phosphate + H2O <=> Sphingosine + Orthophosphate (R06521, EC 3.1.3.4). Catalysed by phospholipid phosphatase: Plpp1, 122122707, Plpp2, Plpp3; sphingosine-1-phosphate phosphatase 1: Sgpp1; sphingosine-1-phosphate phosphotase 2: Sgpp2.
- Sphingosine <=> Psychosine. Psychosine + H2O <=> D-Galactose + Sphingosine (R13179, EC 3.2.1.46). Catalysed by galactosylceramidase: Galc (122118696).
- N-Acylsphingosine <=> Glucosylceramide. Glucosylceramide + H2O <=> D-Glucose + N-Acylsphingosine (R01498, EC 3.2.1.45). Catalysed by glucosylceramidase: Gba1 (122109271); non-lysosomal glucosylceramidase: Gba2 (122122874).
- N-Acylsphingosine <=> Sphingomyelin. Sphingomyelin + H2O <=> N-Acylsphingosine + Choline phosphate (R02541, EC 3.1.4.12). Catalysed by sphingomyelin phosphodiesterase: Smpd1 (122117631); sphingomyelin phosphodiesterase 2: Smpd2 (122105031); sphingomyelin phosphodiesterase 3: Smpd3 (122126263); sphingomyelin phosphodiesterase 4: Smpd4 (122095850); ectonucleotide pyrophosphatase/phosphodiesterase family member 7: Enpp7 (122099385).
- N-Acylsphingosine <=> Galactosylceramide. Galactosylceramide + H2O <=> D-Galactose + N-Acylsphingosine (R03617, EC 3.2.1.46). Catalysed by galactosylceramidase: Galc.
- Galactosylceramide <=> GM4. Galactosylceramide + N-Acetylneuraminate <=> GM4 + H2O (R04018, EC 3.2.1.18). Catalysed by sialidase-1: Neu1 (122111371); sialidase-2/3/4: Neu2 (122107383), Neu3 (122115670), Neu4 (122125118).
- Galactosylceramide <=> Sulfatide. Sulfatide + H2O <=> Galactosylceramide + Sulfate (R04856, EC 3.1.6.8). Catalysed by arylsulfatase A: Arsa (122123644).
- N-Acylsphingosine <=> Ceramide 1-phosphate. Ceramide 1-phosphate + H2O <=> N-Acylsphingosine + Orthophosphate (R06522, EC 3.1.3.4). Catalysed by phospholipid phosphatase: Plpp1, 122122707, Plpp2, Plpp3; sphingosine-1-phosphate phosphatase 1: Sgpp1; sphingosine-1-phosphate phosphotase 2: Sgpp2.
- N-Acylsphingosine <=> Sphingomyelin. N-Acylsphingosine + Phosphatidylcholine <=> Sphingomyelin + 1,2-Diacyl-sn-glycerol (R08969, EC 2.7.8.27). Catalysed by sphingomyelin synthase / ceramide phosphoethanolamine synthase / phosphatidylethanolamine phospholipase C: Sgms1 (122115733), Sgms2 (122127241).
- S-(Hydroxymethyl)glutathione <=> S-Formylglutathione. S-(Hydroxymethyl)glutathione + NAD+ <=> S-Formylglutathione + NADH + H+ (R06983, EC 1.1.1.284). Catalysed by S-(hydroxymethyl)glutathione dehydrogenase / alcohol dehydrogenase: 122127177.
- S-Formylglutathione <=> Formate. S-Formylglutathione + H2O <=> Formate + Glutathione (R00527, EC 3.1.2.12). Catalysed by S-formylglutathione hydrolase: Esd (122112755).
- (GlcNAc)2 (Man)5 (Asn)1 <=> (GlcNAc)3 (Man)5 (Asn)1. UDP-N-acetyl-D-glucosamine + G00012 <=> UDP + G00013 (R05983, EC 2.4.1.101). Catalysed by alpha-1,3-mannosyl-glycoprotein beta-1,2-N-acetylglucosaminyltransferase: Mgat1 (122115414).
- (GalNAc)2 (GlcA)1 (S)2 <=> DWA-2. G12336 + H2O <=> DWA-2 + N-Acetylgalactosamine 4-sulfate (R07825, EC 3.2.1.35). Catalysed by hyaluronoglucosaminidase: Hyal2, Hyal1, Hyal3, Hyal4, 122121764, Spam1, 122121869.
- Molybdoenzyme molybdenum cofactor <=> Thio-molybdenum cofactor. Molybdoenzyme molybdenum cofactor + L-Cysteine + Reduced acceptor + H+ <=> Thio-molybdenum cofactor + L-Alanine + H2O + Acceptor (R11583, EC 2.8.1.9). Catalysed by molybdenum cofactor sulfurtransferase: Mocos (122104404).
- Dopamine <=> 3,4-Dihydroxyphenylacetaldehyde. Dopamine + H2O + Oxygen <=> 3,4-Dihydroxyphenylacetaldehyde + Ammonia + Hydrogen peroxide (R04300, EC 1.4.3.21, 1.4.3.4). Catalysed by monoamine oxidase: 122110911, Maob; primary-amine oxidase: Aoc3, 122103597.
- Dopamine <=> 3-Methoxytyramine. S-Adenosyl-L-methionine + Dopamine <=> S-Adenosyl-L-homocysteine + 3-Methoxytyramine (R04301, EC 2.1.1.6). Catalysed by catechol O-methyltransferase: Comt (122095906), 122114354.
- 3-Methoxytyramine <=> 3-Methoxy-4-hydroxyphenylacetaldehyde. 3-Methoxytyramine + H2O + Oxygen <=> 3-Methoxy-4-hydroxyphenylacetaldehyde + Hydrogen peroxide + Ammonia (R04890, EC 1.4.3.4). Catalysed by monoamine oxidase: 122110911, Maob.
- 3-Methoxy-4-hydroxyphenylacetaldehyde <=> Homovanillate. 3-Methoxy-4-hydroxyphenylacetaldehyde + NAD+ + H2O <=> Homovanillate + NADH + H+ (R04888, EC 1.2.1.5). Catalysed by aldehyde dehydrogenase (NAD(P)+): Aldh3a1, Aldh3b1, Aldh3b2.
- Homovanillate <=> 3,4-Dihydroxyphenylacetate. S-Adenosyl-L-methionine + 3,4-Dihydroxyphenylacetate <=> S-Adenosyl-L-homocysteine + Homovanillate (R03304, EC 2.1.1.6). Catalysed by catechol O-methyltransferase: Comt, 122114354.
- 3-Methoxy-4-hydroxyphenylacetaldehyde <=> Homovanillate. 3-Methoxy-4-hydroxyphenylacetaldehyde + NADP+ + H2O <=> Homovanillate + NADPH + H+ (R04889, EC 1.2.1.5). Catalysed by aldehyde dehydrogenase (NAD(P)+): Aldh3a1, Aldh3b1, Aldh3b2.
- gamma-L-Glutamyl-L-cysteine <=> 5-Oxoproline + L-Cysteine (R02743, EC 4.3.2.9). Catalysed by gamma-glutamylcyclotransferase: Ggct (122120878).
- 5-Oxoproline <=> L-Glutamate. ATP + 5-Oxoproline + 2 H2O <=> ADP + Orthophosphate + L-Glutamate (R00251, EC 3.5.2.9). Catalysed by 5-oxoprolinase (ATP-hydrolysing): Oplah (122098902).
- Propanoate <=> Propanoyl-CoA. ATP + Propanoate + CoA <=> AMP + Diphosphate + Propanoyl-CoA (R00925, EC 6.2.1.1, 6.2.1.17). Catalysed by acetyl-CoA synthetase: Acss1, Acss2; propionyl-CoA synthetase: Acss3 (122124203).
- D-Tagatose 6-phosphate <=> D-Tagatose 1,6-bisphosphate. D-Tagatose 6-phosphate + ATP <=> D-Tagatose 1,6-bisphosphate + ADP (R03236, EC 2.7.1.11). Catalysed by 6-phosphofructokinase 1: Pfkl, Pfkm, Pfkp.
- D-Tagatose 6-phosphate <=> D-Tagatose 1,6-bisphosphate. CTP + D-Tagatose 6-phosphate <=> CDP + D-Tagatose 1,6-bisphosphate (R03237, EC 2.7.1.11). Catalysed by 6-phosphofructokinase 1: Pfkl, Pfkm, Pfkp.
- D-Tagatose 6-phosphate <=> D-Tagatose 1,6-bisphosphate. UTP + D-Tagatose 6-phosphate <=> UDP + D-Tagatose 1,6-bisphosphate (R03238, EC 2.7.1.11). Catalysed by 6-phosphofructokinase 1: Pfkl, Pfkm, Pfkp.
- D-Tagatose 6-phosphate <=> D-Tagatose 1,6-bisphosphate. ITP + D-Tagatose 6-phosphate <=> IDP + D-Tagatose 1,6-bisphosphate (R03239, EC 2.7.1.11). Catalysed by 6-phosphofructokinase 1: Pfkl, Pfkm, Pfkp.
- D-myo-Inositol 1,4,5-trisphosphate <=> 1D-myo-Inositol 1,4-bisphosphate. D-myo-Inositol 1,4,5-trisphosphate + H2O <=> 1D-myo-Inositol 1,4-bisphosphate + Orthophosphate (R03394, EC 3.1.3.56). Catalysed by inositol polyphosphate 5-phosphatase INPP5A: Inpp5a; inositol polyphosphate 5-phosphatase INPP5J/K: Inpp5j, Inpp5k.
- 1D-myo-Inositol 1,4-bisphosphate <=> myo-Inositol 4-phosphate. 1D-myo-Inositol 1,4-bisphosphate + H2O <=> myo-Inositol 4-phosphate + Orthophosphate (R03393, EC 3.1.3.57). Catalysed by inositol polyphosphate 1-phosphatase: Inpp1.
- myo-Inositol 4-phosphate <=> myo-Inositol. myo-Inositol 4-phosphate + H2O <=> myo-Inositol + Orthophosphate (R01186, EC 3.1.3.25). Catalysed by myo-inositol-1(or 4)-monophosphatase: Impa1, Impa2.
- D-myo-Inositol 1,4,5-trisphosphate <=> 1D-myo-Inositol 1,3,4,5-tetrakisphosphate. 1D-myo-Inositol 1,3,4,5-tetrakisphosphate + H2O <=> D-myo-Inositol 1,4,5-trisphosphate + Orthophosphate (R03434, EC 3.1.3.62). Catalysed by multiple inositol-polyphosphate phosphatase / 2,3-bisphosphoglycerate 3-phosphatase: Minpp1.
- 1D-myo-Inositol 1,3,4,5-tetrakisphosphate <=> 1D-myo-Inositol 1,3,4-trisphosphate. ATP + 1D-myo-Inositol 1,3,4-trisphosphate <=> ADP + 1D-myo-Inositol 1,3,4,5-tetrakisphosphate (R03428, EC 2.7.1.159). Catalysed by inositol-1,3,4-trisphosphate 5/6-kinase / inositol-tetrakisphosphate 1-kinase: Itpk1.
- D-myo-Inositol 1,4,5-trisphosphate <=> 1D-myo-Inositol 1,4,5,6-tetrakisphosphate. ATP + D-myo-Inositol 1,4,5-trisphosphate <=> ADP + 1D-myo-Inositol 1,4,5,6-tetrakisphosphate (R05800, EC 2.7.1.151). Catalysed by inositol-polyphosphate multikinase: Ipmk.
- 1D-myo-Inositol 1,4,5,6-tetrakisphosphate <=> 1D-myo-Inositol 1,3,4,5,6-pentakisphosphate. ATP + 1D-myo-Inositol 1,4,5,6-tetrakisphosphate <=> ADP + 1D-myo-Inositol 1,3,4,5,6-pentakisphosphate (R05801, EC 2.7.1.151). Catalysed by inositol-polyphosphate multikinase: Ipmk.
- Putrescine <=> 4-Aminobutyraldehyde. Putrescine + Oxygen + H2O <=> 4-Aminobutyraldehyde + Ammonia + Hydrogen peroxide (R01151, EC 1.4.3.22). Catalysed by diamine oxidase: Aoc1.
- 4-Aminobutyraldehyde <=> 4-Aminobutanoate. 4-Aminobutyraldehyde + NADP+ + H2O <=> 4-Aminobutanoate + NADPH + H+ (R01986, EC 1.2.1.3). Catalysed by aldehyde dehydrogenase (NAD+): Aldh2, Aldh3a2, Aldh1b1; aldehyde dehydrogenase family 9 member A1: Aldh9a1; aldehyde dehydrogenase family 7 member A1: Aldh7a1.
- 4-Aminobutyraldehyde <=> 4-Aminobutanoate. 4-Aminobutyraldehyde + NAD+ + H2O <=> 4-Aminobutanoate + NADH + H+ (R02549, EC 1.2.1.3). Catalysed by aldehyde dehydrogenase (NAD+): Aldh2, Aldh3a2, Aldh1b1; aldehyde dehydrogenase family 9 member A1: Aldh9a1; aldehyde dehydrogenase family 7 member A1: Aldh7a1.
- N-Methylputrescine <=> 1-Methylpyrrolinium. N-Methylputrescine + Oxygen + H+ <=> 1-Methylpyrrolinium + Hydrogen peroxide + Ammonia (R04027, EC 1.4.3.21). Catalysed by primary-amine oxidase: Aoc3, 122103597.
- Putrescine <=> N-Acetylputrescine. Acetyl-CoA + Putrescine <=> CoA + N-Acetylputrescine (R01154, EC 2.3.1.57). Catalysed by diamine N-acetyltransferase: Sat1 (122099609), Sat2 (122100455).
- Spermidine <=> Spermine. S-Adenosylmethioninamine + Spermidine <=> 5'-Methylthioadenosine + Spermine (R02869, EC 2.5.1.22). Catalysed by spermine synthase: Sms (122099613), 122117770.
- 5-Hydroxy-L-tryptophan <=> 5-Hydroxy-N-formylkynurenine. 5-Hydroxy-L-tryptophan + Oxygen <=> 5-Hydroxy-N-formylkynurenine (R02702, EC 1.13.11.52). Catalysed by indoleamine 2,3-dioxygenase: Ido1, Ido2.
- 5-Hydroxy-N-formylkynurenine <=> 5-Hydroxykynurenine. 5-Hydroxy-N-formylkynurenine + H2O <=> 5-Hydroxykynurenine + Formate (R04911, EC 3.5.1.9). Catalysed by arylformamidase: Afmid, 122097910.
- L-Noradrenaline <=> 3,4-Dihydroxymandelaldehyde. L-Noradrenaline + H2O + Oxygen <=> 3,4-Dihydroxymandelaldehyde + Ammonia + Hydrogen peroxide (R02532, EC 1.4.3.4). Catalysed by monoamine oxidase: 122110911, Maob.
- 3,4-Dihydroxymandelaldehyde <=> L-Adrenaline. L-Adrenaline + H2O + Oxygen <=> 3,4-Dihydroxymandelaldehyde + Methylamine + Hydrogen peroxide (R02919, EC 1.4.3.4). Catalysed by monoamine oxidase: 122110911, Maob.
- L-Adrenaline <=> L-Metanephrine. S-Adenosyl-L-methionine + L-Adrenaline <=> S-Adenosyl-L-homocysteine + L-Metanephrine (R02920, EC 2.1.1.6). Catalysed by catechol O-methyltransferase: Comt, 122114354.
- L-Metanephrine <=> 3-Methoxy-4-hydroxyphenylglycolaldehyde. L-Metanephrine + H2O + Oxygen <=> 3-Methoxy-4-hydroxyphenylglycolaldehyde + Hydrogen peroxide + Methylamine (R04894, EC 1.4.3.4). Catalysed by monoamine oxidase: 122110911, Maob.
- 3-Methoxy-4-hydroxyphenylglycolaldehyde <=> 3-Methoxy-4-hydroxymandelate. 3-Methoxy-4-hydroxyphenylglycolaldehyde + NAD+ + H2O <=> 3-Methoxy-4-hydroxymandelate + NADH + H+ (R04891, EC 1.2.1.5). Catalysed by aldehyde dehydrogenase (NAD(P)+): Aldh3a1, Aldh3b1, Aldh3b2.
- 3-Methoxy-4-hydroxyphenylglycolaldehyde <=> 3-Methoxy-4-hydroxymandelate. 3-Methoxy-4-hydroxyphenylglycolaldehyde + NADP+ + H2O <=> 3-Methoxy-4-hydroxymandelate + NADPH + H+ (R04892, EC 1.2.1.5). Catalysed by aldehyde dehydrogenase (NAD(P)+): Aldh3a1, Aldh3b1, Aldh3b2.
- 3,4-Dihydroxymandelaldehyde <=> 3,4-Dihydroxyphenylethyleneglycol. 3,4-Dihydroxyphenylethyleneglycol + NAD+ <=> 3,4-Dihydroxymandelaldehyde + NADH + H+ (R04880, EC 1.1.1.1). Catalysed by S-(hydroxymethyl)glutathione dehydrogenase / alcohol dehydrogenase: 122127177; alcohol dehydrogenase 1/7: Adh1c, 122127180; alcohol dehydrogenase 4: 122127174, 122127179.
- 3,4-Dihydroxyphenylethyleneglycol <=> 3-Methoxy-4-hydroxyphenylethyleneglycol. S-Adenosyl-L-methionine + 3,4-Dihydroxyphenylethyleneglycol <=> S-Adenosyl-L-homocysteine + 3-Methoxy-4-hydroxyphenylethyleneglycol (R04881, EC 2.1.1.6). Catalysed by catechol O-methyltransferase: Comt, 122114354.
- 3,4-Dihydroxymandelaldehyde <=> 3,4-Dihydroxymandelate. 3,4-Dihydroxymandelaldehyde + NAD+ + H2O <=> 3,4-Dihydroxymandelate + NADH + H+ (R04882, EC 1.2.1.5). Catalysed by aldehyde dehydrogenase (NAD(P)+): Aldh3a1, Aldh3b1, Aldh3b2.
- 3,4-Dihydroxymandelate <=> 3-Methoxy-4-hydroxymandelate. S-Adenosyl-L-methionine + 3,4-Dihydroxymandelate <=> S-Adenosyl-L-homocysteine + 3-Methoxy-4-hydroxymandelate (R04887, EC 2.1.1.6). Catalysed by catechol O-methyltransferase: Comt, 122114354.
- 3,4-Dihydroxymandelaldehyde <=> 3,4-Dihydroxymandelate. 3,4-Dihydroxymandelaldehyde + NADP+ + H2O <=> 3,4-Dihydroxymandelate + NADPH + H+ (R04883, EC 1.2.1.5). Catalysed by aldehyde dehydrogenase (NAD(P)+): Aldh3a1, Aldh3b1, Aldh3b2.

Name of this pathway: Metabolic pathways - Dipodomys spectabilis (banner-tailed kangaroo rat)
KEGG pathway dsp01100
